Two-component system - Geobacter sulfurreducens KN400
KEGG pathway gsk02020
Organism: Geobacter sulfurreducens KN400 (Prokaryotes > Bacteria > Thermodesulfobacteriota > Geobacter)
Derived from the reference map by orthology, which does not show that the pathway is active here.
Class: Environmental Information Processing > Signal transduction

Interactions and regulation (reference wiring, genes placed by orthology)
  Key: -> activation, -| inhibition, => induced expression, =| repressed expression, --- binding, -+- dissociation, ..> indirect effect, -/- lost interaction, ... state change.
  Orthophosphate is linked to phoR (relation type not given)
  phoR -> phoB (phosphorylation)
  Copper is linked to KN400_2891 [cusS] (relation type not given)
  KN400_2891 [cusS] -> czcR (phosphorylation)
  czcR => KN400_1303 [cusC]; KN400_1304 [cusB]; KN400_1305 [cusA]
  Potassium cation -> kdpD
  kdpD -> kdpE (phosphorylation)
  kdpE => kdpA; kdpB; kdpC
  glnD -> glnK/glnB/KN400_0813 [glnB]
  glnK/glnB/KN400_0813 [glnB] -> gnfL/KN400_2013 [glnL]
  gnfL/KN400_2013 [glnL] -> KN400_1675 [glnG] (phosphorylation)
  KN400_1675 [glnG] => glnA
  Zinc cation/Lead is linked to KN400_0457 [zraS] (relation type not given)
  KN400_0457 [zraS] -> KN400_2451 [zraR] (phosphorylation)
  Nitrogen is linked to gnfL/KN400_2013 [glnL] and KN400_0792 [ntrY] (relation type not given)
  KN400_0792 [ntrY] -> KN400_0791 [ntrX] (phosphorylation)
  pilS -> the complex of pilR + rpoN (phosphorylation)
  the complex of pilR + rpoN => pilA-N
  the complex of cheA64H group (cheA64H, cheA34H, cheA40H, cheA44H) + mcp40H-11 group (mcp40H-11, mcp40H-12, mcp40H-2, mcp34H-6, mcp40H-24, mcp40H-20, mcp40H-4, mcp40H-5, mcp40H-6, mcp40H-7, mcp40H-8, mcp40H-9, mcp40H-25, mcp34H-3, mcp34H-10, mcp34H-7, mcp34H-2, mcp34H-11, mcp34H-12, mcp40H-26, mcp40H-14, mcp40H-19, mcp44H, KN400_1273 [mcp]) + cheW64H-1 group (cheW64H-1, cheW34H-1, cheW34H-3, cheW40H-2, cheW40H-1, mvhQ, cheW64H-2, cheW44H) -> cheY64H-1 group (cheY64H-1, cheY34H-2, cheY34H-1, cheY-4, cheY40H-4, cheY40H-1, cheY44H, KN400_0885 [cheY]); cheB64H-1/cheB34H/cheB40H; cheV (phosphorylation)
  cheB64H-1/cheB34H/cheB40H -| mcp40H-11 group (demethylation)
  cheR64H group (cheR64H, cheR34H, cheR40H, cheR44H) -> mcp40H-11 group (methylation)
  flgM/KN400_2131 [flgM] -| fliA

Genes
  phoR (KN400_1077): phosphate sensor histidine kinase, HAMP and PAS domain-containing [K07636; EC 2.7.13.3]
  phoB (KN400_1078): winged-helix phosphate transcriptional response regulator [K07657]
  pstS (KN400_1075): phosphate ABC transporter, periplasmic phosphate-binding protein [K02040]
  degQ (KN400_0055): periplasmic trypsin-like serine protease lipoprotein DegQ [K04771; EC 3.4.21.107]
  degP (KN400_0299): periplasmic trypsin-like serine protease DegP [K04771; EC 3.4.21.107]
  KN400_1632: efflux pump, RND family, membrane fusion lipoprotein [K07799]
  KN400_1633: efflux pump, RND family, inner membrane protein, AcrB/AcrD/AcrF family [K07788]
  KN400_2891: sensor histidine kinase, HAMP domain-containing [K07644; EC 2.7.13.3]
  czcR (KN400_2890): winged-helix heavy metal transcriptional response regulator [K07665]
  KN400_1303: metal ion efflux pump, RND family, outer membrane protein [K07796]
  KN400_1304: metal ion efflux pump, RND family, membrane fusion protein [K07798]
  KN400_1305: metal ion efflux pump, RND family, inner membrane protein [K07787]
  fliC (KN400_2978): flagellin [K02406]
  fliA (KN400_2992): RNA polymerase sigma-28 factor for flagellar operon [K02405]
  motA (KN400_2967): flagellar basal body stator protein MotA [K02556]
  kdpD (KN400_2426): osmosensitive potassium channel sensor histidine kinase KdpD, KdpD and USP_OKCHK domain-containing [K07646; EC 2.7.13.3]
  kdpE (KN400_2427): winged-helix transcriptional response regulator KdpE [K07667]
  kdpA (KN400_2423): potassium-transporting ATPase, A subunit [K01546]
  kdpB (KN400_2424): potassium-transporting ATPase, B subunit [K01547; EC 7.2.2.6]
  kdpC (KN400_2425): potassium-transporting ATPase, C subunit [K01548]
  dnaA (KN400_0001): chromosomal replication initiator protein DnaA [K02313]
  hda (KN400_1056): DnaA regulatory inactivator Hda [K02313]
  citG (KN400_0786): 2'-(5''-triphosphoribosyl)-3'-dephospho-coenzyme A synthase [K05966; EC 2.4.2.52]
  dcuB (KN400_2691): anaerobic C4-dicarboxylate antiporter, Dcu family [K07792]
  mleA (KN400_2254): malate oxidoreductase, NAD-dependent [K00027; EC 1.1.1.38]
  KN400_2435: membrane protein, major facilitator superfamily [K08177]
  fdnG (KN400_0757): periplasmically oriented, membrane-bound formate dehydrogenase, major subunit, selenocysteine-containing [K08348; EC 1.17.5.3]
  csrA (KN400_2980): RNA-binding protein CsrA [K03563]
  glnD (KN400_1843): nitrogen regulatory protein P-II uridylyltransferase, GlnD [K00990; EC 2.7.7.59]
  KN400_0813: nitrogen regulatory protein P-II, putative [K04751]
  glnK (KN400_0926): nitrogen regulatory protein P-II [K04751]
  glnB (KN400_1858): nitrogen regulatory protein P-II [K04751]
  gnfL (KN400_0985): nitrogen fixation master sensor histidine kinase, PAS domain-containing [K07708; EC 2.7.13.3]
  KN400_2013: sensor histidine kinase, NtrB-related [K07708; EC 2.7.13.3]
  KN400_1675: sigma-54-dependent transcriptional response regulator [K07712]
  glnA (KN400_1857): glutamine synthetase, type I [K01915; EC 6.3.1.2]
  KN400_0792: sensor histidine kinase, HAMP and PAS domain-containing [K13598; EC 2.7.13.3]
  KN400_0791: sigma-54-dependent transcriptional response regulator [K13599]
  KN400_0457: sensor histidine kinase [K07709; EC 2.7.13.3]
  KN400_2451: sigma-54-dependent sensor transcriptional response regulator, PAS domain-containing [K07713]
  KN400_2063: sigma-54-dependent transcriptional response regulator [K07714]
  KN400_2469: sigma-54-dependent transcriptional response regulator [K07714]
  pilS (KN400_1521): sensor histidine kinase PilS, PAS domain-containing [K02668; EC 2.7.13.3]
  pilR (KN400_1522): sigma-54-dependent transcriptional response regulator PilR [K02667]
  rpoN (KN400_1913): RNA polymerase sigma-54 factor RpoN [K03092]
  pilA-N (KN400_1523): geopilin domain 1 protein [K02650]
  hyaS (KN400_0098): periplasmically oriented, membrane-bound [NiFe]-hydrogenase, small subunit [K06282; EC 1.12.99.6]
  hybS (KN400_0762): periplasmically oriented, membrane-bound [NiFe]-hydrogenase, small subunit [K06282; EC 1.12.99.6]
  hyaL (KN400_0097): periplasmically oriented, membrane-bound [NiFe]-hydrogenase, large subunit [K06281; EC 1.12.99.6]
  hybL (KN400_0765): periplasmically oriented, membrane-bound [NiFe]-hydrogenase, large subunit [K06281; EC 1.12.99.6]
  hyaB (KN400_0096): periplasmically oriented, membrane-bound [NiFe]-hydrogenase, cytochrome b subunit [K03620]
  cheR64H (KN400_0266): protein glutamate methyltransferase CheR associated with MCPs of classes 40H and 40+24H [K00575; EC 2.1.1.80]
  cheR34H (KN400_1119): protein glutamate methyltransferase CheR associated with MCPs of class 34H [K00575; EC 2.1.1.80]
  cheR40H (KN400_2161): protein glutamate methyltransferase CheR associated with MCPs of class 40H [K00575; EC 2.1.1.80]
  cheR44H (KN400_3132): protein glutamate methyltransferase CheR associated with MCPs of class 44H [K00575; EC 2.1.1.80]
  mcp40H-11 (KN400_0368): methyl-accepting chemotaxis sensory transducer, class 40H, Cache_2 domain-containing [K03406]
  mcp40H-12 (KN400_0369): methyl-accepting chemotaxis sensory transducer, class 40H [K03406]
  mcp40H-2 (KN400_0560): methyl-accepting chemotaxis sensory transducer, class 40H, putative dimer with helix-swapped heme-binding site-containing PAS domain [K03406]
  mcp34H-6 (KN400_0657): methyl-accepting chemotaxis sensory transducer, class 34H [K03406]
  mcp40H-24 (KN400_0733): methyl-accepting chemotaxis sensory transducer, class 40H [K03406]
  mcp40H-20 (KN400_0922): methyl-accepting chemotaxis sensory transducer, class 40H, putative dimer with helix-swapped heme-binding site-containing PAS domain [K03406]
  mcp40H-4 (KN400_1009): methyl-accepting chemotaxis sensory transducer, class 40H [K03406]
  mcp40H-5 (KN400_1010): methyl-accepting chemotaxis sensory transducer, class 40H, Cache_2 domain-containing [K03406]
  mcp40H-6 (KN400_1011): methyl-accepting chemotaxis sensory transducer, class 40H [K03406]
  mcp40H-7 (KN400_1012): methyl-accepting chemotaxis sensory transducer, class 40H [K03406]
  mcp40H-8 (KN400_1013): nitrate/nitrite-sensing methyl-accepting chemotaxis sensory transducer, class 40H, NIT domain-containing [K03406]
  mcp40H-9 (KN400_1014): methyl-accepting chemotaxis sensory transducer, class 40H [K03406]
  mcp40H-25 (KN400_1019): methyl-accepting chemotaxis sensory transducer, class 40H [K03406]
  mcp34H-3 (KN400_1116): methyl-accepting chemotaxis sensory transducer, class 34H [K03406]
  mcp34H-10 (KN400_1117): methyl-accepting chemotaxis sensory transducer, class 34H [K03406]
  mcp34H-7 (KN400_1268): methyl-accepting chemotaxis sensory transducer, class 34H [K03406]
  mcp34H-2 (KN400_1272): methyl-accepting chemotaxis sensory transducer, class 34H [K03406]
  KN400_1273: methyl-accepting chemotaxis sensory transducer [K03406]
  mcp34H-11 (KN400_1276): methyl-accepting chemotaxis sensory transducer, class 34H [K03406]
  mcp34H-12 (KN400_1277): methyl-accepting chemotaxis sensory transducer, class 34H [K03406]
  mcp40H-26 (KN400_1340): methyl-accepting chemotaxis sensory transducer, class 40H [K03406]
  mcp40H-14 (KN400_2526): methyl-accepting chemotaxis sensory transducer, class 40H [K03406]
  mcp40H-19 (KN400_2886): methyl-accepting chemotaxis sensory transducer, class 40H [K03406]
  mcp44H (KN400_3133): methyl-accepting chemotaxis sensory transducer, class 44H [K03406]
  cheW64H-1 (KN400_0268): scaffold protein CheW associated with MCPs of classes 40H and 40+24H [K03408]
  cheW34H-1 (KN400_1118): scaffold protein CheW associated with MCPs of class 34H [K03408]
  cheW34H-3 (KN400_1274): scaffold protein CheW associated with MCPs of class 34H [K03408]
  cheW40H-2 (KN400_2164): scaffold protein CheW associated with MCPs of class 40H [K03408]
  cheW40H-1 (KN400_2166): scaffold protein CheW associated with MCPs of class 40H [K03408]
  mvhQ (KN400_2364): scaffold protein CheW associated with MCPs of classes 40H and 40+24H [K03408]
  cheW64H-2 (KN400_2525): scaffold protein CheW associated with MCPs of classes 40H and 40+24H [K03408]
  cheW44H (KN400_3134): scaffold protein CheW associated with MCPs of class 44H [K03408]
  cheA64H (KN400_0267): sensor histidine kinase CheA associated with MCPs of classes 40H and 40+24H [K03407; EC 2.7.13.3]
  cheA34H (KN400_1264): sensor histidine kinase CheA associated with MCPs of class 34H [K03407; EC 2.7.13.3]
  cheA40H (KN400_2168): sensor histidine kinase CheA associated with MCPs of class 40H [K03407; EC 2.7.13.3]
  cheA44H (KN400_3136): sensor histidine kinase CheA associated with MCPs of class 44H [K03407; EC 2.7.13.3]
  cheY64H-1 (KN400_0371): response receiver CheY associated with MCPs of classes 40H and 40+24H [K03413]
  KN400_0885: response receiver [K03413]
  cheY34H-2 (KN400_1260): response receiver CheY associated with MCPs of class 34H [K03413]
  cheY34H-1 (KN400_1263): response receiver CheY associated with MCPs of class 34H [K03413]
  cheY-4 (KN400_1642): response receiver CheY [K03413]
  cheY40H-4 (KN400_2158): response receiver CheY associated with MCPs of class 40H [K03413]
  cheY40H-1 (KN400_2169): response receiver CheY associated with MCPs of class 40H [K03413]
  cheY44H (KN400_3135): response receiver CheY associated with MCPs of class 44H [K03413]
  cheB64H-1 (KN400_0264): protein glutamate methylesterase CheB associated with MCPs of classes 40H and 40+24H, response receiver domain-containing [K03412; EC 3.1.1.61, 3.5.1.44]
  cheB34H (KN400_1122): protein glutamate methylesterase CheB associated with MCPs of class 34H, response receiver domain-containing [K03412; EC 3.1.1.61, 3.5.1.44]
  cheB40H (KN400_2160): protein glutamate methylesterase CheB associated with MCPs of class 40H, response receiver domain-containing [K03412; EC 3.1.1.61, 3.5.1.44]
  cheV (KN400_0859): response receiver scaffold protein CheV [K03415]
  cheB64H-2 (KN400_2696): protein glutamate methylesterase CheB associated with MCPs of classes 40H and 40+24H, response receiver domain-containing [K06597]
  KN400_0886: response receiver [K11443]
  KN400_0818: response regulator [K13589]
  KN400_1445: response regulator [K13589]
  KN400_2076: TRAP proton/solute symporter, periplasmic substrate-binding protein [K11688]
  KN400_2077: TRAP transporter small membrane protein component, putative [K11689]
  KN400_2078: TRAP transporter, large membrane protein component [K11690]
  fnr-2 (KN400_2015): transcriptional regulator, Crp/Fnr family [K10914]
  cbcW (KN400_1671): menaquinol oxidoreductase complex Cbc3, cytochrome b subunit, putative [K00412]
  cydA (KN400_1663): cytochrome bd menaquinol oxidase, subunit I [K00425; EC 7.1.1.7]
  cydB (KN400_1664): cytochrome bd menaquinol oxidase, subunit II [K00426; EC 7.1.1.7]
  KN400_0359: efflux pump, RND family, outer membrane protein [K12340]
  KN400_0794: efflux pump, RND family, outer membrane protein [K12340]
  KN400_0938: efflux pump, RND family, outer membrane protein [K12340]
  KN400_1509: efflux pump, RND family, outer membrane protein [K12340]
  KN400_1631: efflux pump, RND family, outer membrane protein [K12340]
  KN400_2008: periplasmic polysaccharide biosynthesis/export protein [K01991]
  KN400_2189: UDP-N-acetylglucosamine 2-epimerase [K01791; EC 5.1.3.14]
  KN400_2131: FlgM family protein [K02398]
  flgM (KN400_2984): negative regulator of flagellin synthesis FlgM [K02398]
  gnfM (KN400_0984): nitrogen fixation master sigma-54-dependent transcriptional response regulator
